# Cardiolipin Biosynthesis CL(16:0/16:0/16:1(9Z)/20:4(5Z,8Z,11Z,14Z)) (SMP0077167, PW078183)

Organism: Bos taurus
Category: Metabolite Pathway / Metabolic
Propagated by homology from SMP0026970

## Description
Cardiolipin (CL) is an important component of the inner mitochondrial membrane where it constitutes about 20% of the total lipid composition. It is essential for the optimal function of numerous enzymes that are involved in mitochondrial energy metabolism. (Wikipedia) Cardiolipin biosynthesis occurs mainly in the mitochondria, but there also exists an alternative synthesis route for CDP-diacylglycerol that takes place in the endoplasmic reticulum. This second route may supplement this pathway. All membrane-localized enzymes are coloured dark green in the image. First, dihydroxyacetone phosphate (or glycerone phosphate) from glycolysis is used by the cytosolic enzyme glycerol-3-phosphate dehydrogenase [NAD(+)] to synthesize sn-glycerol 3-phosphate. Second, the mitochondrial outer membrane enzyme glycerol-3-phosphate acyltransferase esterifies an acyl-group to the sn-1 position of sn-glycerol 3-phosphate to form 1-acyl-sn-glycerol 3-phosphate (lysophosphatidic acid or LPA). Third, the enzyme 1-acyl-sn-glycerol-3-phosphate acyltransferase converts LPA into phosphatidic acid (PA or 1,2-diacyl-sn-glycerol 3-phosphate) by esterifying an acyl-group to the sn-2 position of the glycerol backbone. PA is then transferred to the inner mitochondrial membrane to continue cardiolipin synthesis. Fourth, magnesium-dependent phosphatidate cytidylyltransferase catalyzes the conversion of PA into CDP-diacylglycerol. Fifth, CDP-diacylglycerol--glycerol-3-phosphate 3-phosphatidyltransferase synthesizes phosphatidylglycerophosphate (PGP). Sixth, phosphatidylglycerophosphatase and protein-tyrosine phosphatase dephosphorylates PGP to form phosphatidylglycerol (PG). Last, cardiolipin synthase catalyzes the synthesis of cardiolipin by transferring a phosphatidyl group from a second CDP-diacylglycerol to PG. It requires a divalent metal cation cofactor.

## Reactions
1. NADH + Dihydroxyacetone phosphate + Hydrogen Ion => NAD + Glycerol 3-phosphate; catalysed by Glycerol-3-phosphate dehydrogenase [NAD(+)], cytoplasmic (GPD1)
2. Palmityl-CoA + Glycerol 3-phosphate => Coenzyme A + LPA(16:0/0:0); catalysed by Dihydroxyacetone phosphate acyltransferase (GNPAT)
3. Palmityl-CoA + LPA(16:0/0:0) => Coenzyme A + PA(16:0/16:0); catalysed by 1-acyl-sn-glycerol-3-phosphate acyltransferase delta (AGPAT4)
4. Transport: PA(16:0/16:0) [Mitochondrial Outer Membrane] => PA(16:0/16:0) [Mitochondrial Inner Membrane]
5. Cytidine triphosphate + PA(16:0/16:0) => Pyrophosphate + CDP-DG(16:0/16:0); catalysed by Phosphatidate cytidylyltransferase 2 (CDS2); EC 2.7.7.41
6. Glycerol 3-phosphate + CDP-DG(16:0/16:0) => Cytidine monophosphate + PGP(16:0/16:0); catalysed by CDP-diacylglycerol--glycerol-3-phosphate 3-phosphatidyltransferase, mitochondrial (PGS1); EC 2.7.8.5
7. Water + PGP(16:0/16:0) => PG(16:0/16:0) + Phosphate; catalysed by Protein tyrosine phosphatase, mitochondrial 1 (PTPMT1)
8. PG(16:0/16:0) + CDP-DG(16:1(9Z)/20:4(5Z,8Z,11Z,14Z)) => Cytidine monophosphate + CL(16:0/16:0/16:1(9Z)/20:4(5Z,8Z,11Z,14Z)); catalysed by CRLS1 protein (CRLS1)

## Linked pathways
Glycolysis via Dihydroxyacetone phosphate

## Proteins
Glycerol-3-phosphate dehydrogenase [NAD(+)], cytoplasmic (GPD1, Q5EA88); Phosphatidate cytidylyltransferase 2 (CDS2, A0JNC1); Dihydroxyacetone phosphate acyltransferase (GNPAT, A4IF87); CDP-diacylglycerol--glycerol-3-phosphate 3-phosphatidyltransferase, mitochondrial (PGS1, Q2KJ28); CRLS1 protein (CRLS1, A5PJS7); Protein tyrosine phosphatase, mitochondrial 1 (PTPMT1, Q2NKZ7); 1-acyl-sn-glycerol-3-phosphate acyltransferase delta (AGPAT4, Q5E9R2)

## Metabolites
CDP-DG(16:0/16:0); CDP-DG(16:1(9Z)/20:4(5Z,8Z,11Z,14Z)); CL(16:0/16:0/16:1(9Z)/20:4(5Z,8Z,11Z,14Z)); Coenzyme A; Cytidine monophosphate; Cytidine triphosphate; Dihydroxyacetone phosphate; Glycerol 3-phosphate; Hydrogen Ion; LPA(16:0/0:0); NAD; NADH; PA(16:0/16:0); PG(16:0/16:0); PGP(16:0/16:0); Palmityl-CoA; Phosphate; Pyrophosphate; Water

## References
PMID 22409430, PMID 16305752, PMID 19393038